A KEGG organism pathway
Organism: Enterobacter sp. ODB01 (Prokaryotes > Bacteria > Enterobacteria > Enterobacter)
Derived from the reference map by orthology, which does not show that the pathway is active here.

Reaction sequence 1
1. D-Glucose 1-phosphate => dTDP-glucose. dTTP + D-Glucose 1-phosphate <=> Diphosphate + dTDP-glucose (R02328, EC 2.7.7.24). Catalysed by glucose-1-phosphate thymidylyltransferase: A4308_19240.
2. dTDP-glucose => dTDP-4-oxo-6-deoxy-D-glucose. dTDP-glucose <=> dTDP-4-oxo-6-deoxy-D-glucose + H2O (R06513, EC 4.2.1.46). Catalysed by dTDP-glucose 4,6-dehydratase: A4308_19245.
3. dTDP-4-oxo-6-deoxy-D-glucose <=> dTDP-4-dehydro-beta-L-rhamnose (R06514, EC 5.1.3.13). Catalysed by dTDP-4-dehydrorhamnose 3,5-epimerase: A4308_19230.
4. dTDP-4-dehydro-beta-L-rhamnose => dTDP-L-rhamnose. dTDP-L-rhamnose + NADP+ <=> dTDP-4-dehydro-beta-L-rhamnose + NADPH + H+ (R02777, EC 1.1.1.133). Catalysed by dTDP-4-dehydrorhamnose reductase: A4308_19235.

Further reactions
* D-Glucose 1-phosphate <=> D-Glucose 6-phosphate (R08639, EC 5.4.2.2). Catalysed by phosphoglucomutase: A4308_10250.
* 1D-myo-Inositol 3-phosphate => myo-Inositol. 1D-myo-Inositol 3-phosphate + H2O <=> myo-Inositol + Orthophosphate (R01187, EC 3.1.3.25). Catalysed by myo-inositol-1(or 4)-monophosphatase: A4308_21260.
* myo-Inositol => 2,4,6/3,5-Pentahydroxycyclohexanone. myo-Inositol + NAD+ <=> 2,4,6/3,5-Pentahydroxycyclohexanone + NADH + H+ (R01183, EC 1.1.1.18). Catalysed by myo-inositol 2-dehydrogenase / D-chiro-inositol 1-dehydrogenase: A4308_21035.
* D-Glucose => D-Glucose 6-phosphate. ATP + D-Glucose <=> ADP + D-Glucose 6-phosphate (R00299, EC 2.7.1.2). Catalysed by glucokinase: glk (A4308_20585).

This pathway is Streptomycin biosynthesis - Enterobacter sp. ODB01.
KEGG pathway end00521
Class: Metabolism > Biosynthesis of other secondary metabolites

Modules complete in this genome
* dTDP-L-Rha biosynthesis, Glc-1P => dTDP-L-Rha (M00793)
